One subsystem of blankName (saracardoso/Metabolic_Models), a genome-scale metabolic model of Homo sapiens: 37 reactions and 46 genes.

- 2-oxoadipate + CoA + NAD+ → CO2 + glutaryl-CoA + NADH in the mitochondria. MAR04239 (EC 1.2.4.2), encoded by DLD and OGDH and DLST. PMID 10676873. Rhea 30796, 30795; KEGG R01933; MetaNetX MNXR94818.
- FAD + glutaryl-CoA → FADH2 + Trans-Delta-2-Glutaryl Coenzyme A in the mitochondria. Acyl Coenzyme A Dehydrogenase for Glutaryl Coenzyme A, Forming Trans-Delta-2-Glutaryl Coenzyme A, no gene assigned. PMID 16573641, 18348873, 16111821.
- H2O + Trans-Delta-2-Glutaryl Coenzyme A → 3-Hydroxy-Glutaryl Coenzyme A in the mitochondria. Acyl Coenzyme A Dehydrogenase for Glutaryl Coenzyme A, Forming 3-Hydroxy-Glutaryl Coenzyme A, no gene assigned. PMID 16573641, 18348873, 16111821.
- H2O + 3-Hydroxy-Glutaryl Coenzyme A → CoA + H+ + 3-Hydroxy-Glutarate in the mitochondria. Formation of 3-Hydroxy-Glutarate, no gene assigned. PMID 16573641, 18348873, 16111821.
- FAD + glutaryl-CoA → FADH2 + Glutaconyl Coenzyme A in the mitochondria. Formation of Glutaconyl Coenzyme A, no gene assigned. PMID 16573641, 18348873, 16111821, 15922108. Closed in the default model.
- H2O + Glutaconyl Coenzyme A → CoA + H+ + Glutaconate in the mitochondria. Formation of Glutaconic Acid, no gene assigned. PMID 16573641, 18348873, 16111821, 15922108. Closed in the default model.
- 2-oxoadipate + glutamate → AKG + L-2-aminoadipate in the cytosol. MAR04596 (EC 2.6.1.39), encoded by AADAT. PMID 8087205. KEGG R01939; MetaNetX MNXR95160. Closed in the default model.
- AKG + N6,N6,N6-trimethyl-L-lysine + O2 → 3-hydroxy-N6,N6,N6-trimethyl-L-lysine + CO2 + succinate in the cytosol. MAR06979 (EC 1.14.11.8), encoded by TMLHE. KEGG R03451; MetaNetX MNXR108181.
- 3-hydroxy-N6,N6,N6-trimethyl-L-lysine + H+ → 4-trimethylammoniobutanal + glycine in the cytosol. MAR06980 (EC 2.1.2.1), encoded by SHMT2. MetaNetX MNXR100143.
- 4-trimethylammoniobutanal + H2O + NAD+ → gamma-butyrobetaine + 2 H+ + NADH in the cytosol. MAR06981 (EC 1.2.1.47), encoded by ALDH9A1. KEGG R03283; MetaNetX MNXR108074.
- AKG + gamma-butyrobetaine + O2 → CO2 + L-carnitine + succinate in the cytosol. MAR06982 (EC 1.4.11.1), encoded by BBOX1. KEGG R02397; MetaNetX MNXR96215. Closed in the default model.
- 2-oxoadipate + H+ + lipoamide → CO2 + S-glutaryldihydrolipoamide in the mitochondria. MAR04599 (EC 1.2.4.2), encoded by OGDH or DHTKD1 or OGDHL. PMID 10676873. KEGG R01940; MetaNetX MNXR102246, MNXR107241.
- CoA + S-glutaryldihydrolipoamide → dihydrolipoamide + glutaryl-CoA in the mitochondria. MAR06415 (EC 2.3.1.61), encoded by DLST. PMID 9620315. KEGG R02571; MetaNetX MNXR100213, MNXR107586.
- 1-piperideine-6-carboxylate + H+ + H2O → 2-aminoadipate 6-semialdehyde in the cytosol. MAR04740 (EC 1.14.17.1), no gene assigned. PMID 3443096, 3443096, 7759508, 7759508, 9763470, 3443096, 7759508, 3443096, 9763470, 7759508, 3443096, 9763470, 7759508, 9763470, 3443096, 9763470, 7759508, 3443096, 3443096, 9763470, 7759508, 9763470, 7759508, 3443096, 9763470, 7759508, 3443096, 9763470, 7759508, 9763470. KEGG R02317; MetaNetX MNXR95152. Closed in the default model.
- 2-aminoadipate 6-semialdehyde + H2O + NAD+ → 2 H+ + L-2-aminoadipate + NADH in the cytosol. MAR04737 (EC 1.2.1.31), encoded by ALDH7A1. PMID 2160277. KEGG R03102; MetaNetX MNXR95158.
- H2O + lysine + O2 → 6-amino-2-oxohexanoate + H+ + H2O2 + NH3 in the peroxisome. MAR08017, no gene assigned. KEGG R00447; MetaNetX MNXR101262.
- 6-amino-2-oxohexanoate → delta1-piperideine-2-carboxylate + H2O in the peroxisome. MAR08018, no gene assigned. KEGG R04175; MetaNetX MNXR95853.
- delta1-piperideine-2-carboxylate + H+ + NADH → L-pipecolate + NAD+ in the peroxisome. MAR08019, no gene assigned. KEGG R02201; MetaNetX MNXR94712.
- L-pipecolate + O2 → 1-piperideine-6-carboxylate + H+ + H2O2 in the peroxisome. MAR08021 (EC 1.5.3.1, 1.5.3.7), encoded by PIPOX. KEGG R02204; MetaNetX MNXR101132. Closed in the default model.
- [protein]-L-lysine + SAM → H+ + histone-N6-methyl-L-lysine + SAH in the nucleus. MAR08025 (EC 2.1.1.43), encoded by (KMT2C and KMT2B) or (KMT2C and KMT2D) or KMT2E or SETD1A or SUV39H1 or DOT1L or EZH2 or EZH1 or NSD2 or KMT5B or ASH1L or KMT2A or KMT5C or SETDB2 or SETD1B or SETDB1 or SETD7 or NSD3 or SUV39H2 or NSD1 or SETMAR or EHMT1 or SETD2 or KMT5A or EHMT2. MetaNetX MNXR101259.
- histone-N6-methyl-L-lysine + SAM → [protein]-N6,N6-dimethyl-L-lysine + H+ + SAH in the nucleus. MAR08026 (EC 2.1.1.43), encoded by (KMT2C and KMT2B) or (KMT2C and KMT2D) or KMT2E or SETD1A or SUV39H1 or DOT1L or EZH2 or EZH1 or NSD2 or KMT5B or ASH1L or KMT2A or KMT5C or SETDB2 or SETD1B or SETDB1 or SETD7 or NSD3 or SUV39H2 or NSD1 or SETMAR or EHMT1 or SETD2 or KMT5A or EHMT2. MetaNetX MNXR101260.
- [protein]-N6,N6-dimethyl-L-lysine + SAM → [protein]-N6,N6,N6-trimethyl-L-lysine + H+ + SAH in the nucleus. MAR08027 (EC 2.1.1.43), encoded by (KMT2C and KMT2B) or (KMT2C and KMT2D) or KMT2E or SETD1A or SUV39H1 or DOT1L or EZH2 or EZH1 or NSD2 or KMT5B or ASH1L or KMT2A or KMT5C or SETDB2 or SETD1B or SETDB1 or SETD7 or NSD3 or SUV39H2 or NSD1 or SETMAR or EHMT1 or SETD2 or KMT5A or EHMT2. KEGG R04867; MetaNetX MNXR101261.
- [protein]-N6,N6,N6-trimethyl-L-lysine + H2O → H+ + N6,N6,N6-trimethyl-L-lysine + [protein] in the endoplasmic reticulum. MAR08029 (EC 3.4.21.89, 3.4.-.-), encoded by SPCS1 and SPCS2 and SPCS3 and SEC11A and SEC11C. MetaNetX MNXR103039.
- 2-oxoadipate + H+ + NADH → NAD+ + 2-Hydroxyadipic Acid in the cytosol. Hydroxylation of 2-Oxoadipate (EC 1.1.1.172), no gene assigned. PMID 21962087. Closed in the default model.
- H2O + Acetyl-L-Lysine → acetate + lysine in the cytosol. Hydrolysis of Acetyl-Lysine (EC 3.5.1.17), no gene assigned. PMID 21962087. Closed in the default model.
- [protein] + lysine → [protein]-L-lysine + H2O in the cytosol. MAR06974, no gene assigned.
- [protein]-L-lysine + SAM → [protein]-N6-methyl-L-lysine + H+ + SAH in the cytosol. MAR06975 (EC 2.1.1.43), encoded by (KMT2C and KMT2B) or (KMT2C and KMT2D) or KMT2E or SETD1A or SUV39H1 or DOT1L or NSD2 or KMT5B or ASH1L or KMT2A or KMT5C or SETDB2 or SETD1B or SETDB1 or SETD7 or NSD3 or SUV39H2 or NSD1 or SETMAR or EHMT1 or SETD2 or KMT5A or SMYD3 or EHMT2. KEGG R03875; MetaNetX MNXR108494.
- [protein]-N6-methyl-L-lysine + SAM → [protein]-N6,N6-dimethyl-L-lysine + H+ + SAH in the cytosol. MAR06976 (EC 2.1.1.43), encoded by (KMT2C and KMT2B) or (KMT2C and KMT2D) or KMT2E or SETD1A or SUV39H1 or DOT1L or NSD2 or KMT5B or ASH1L or KMT2A or KMT5C or SETDB2 or SETD1B or SETDB1 or SETD7 or NSD3 or SUV39H2 or NSD1 or SETMAR or EHMT1 or SETD2 or KMT5A or SMYD3 or EHMT2. KEGG R04866; MetaNetX MNXR109175.
- [protein]-N6,N6-dimethyl-L-lysine + SAM → [protein]-N6,N6,N6-trimethyl-L-lysine + H+ + SAH in the cytosol. MAR06977 (EC 2.1.1.43), encoded by (KMT2C and KMT2B) or (KMT2C and KMT2D) or KMT2E or SETD1A or SUV39H1 or DOT1L or NSD2 or KMT5B or ASH1L or KMT2A or KMT5C or SETDB2 or SETD1B or SETDB1 or SETD7 or NSD3 or SUV39H2 or NSD1 or SETMAR or EHMT1 or SETD2 or KMT5A or SMYD3 or EHMT2. KEGG R04867; MetaNetX MNXR109176.
- [protein]-N6,N6,N6-trimethyl-L-lysine + H2O → [protein] + H+ + N6,N6,N6-trimethyl-L-lysine in the cytosol. MAR06978 (EC 3.4.21.89, 3.4.-.-), encoded by SPCS1 and SPCS2 and SPCS3 and SEC11A and SEC11C. KEGG R04313; MetaNetX MNXR108803.
- carbamoyl-phosphate + lysine ⇌ H+ + Pi + Homocitrulline in the cytosol. Formation of Homocitrulline (EC 2.1.3.8), no gene assigned. PMID 21962087.
- acetyl-CoA + lysine → CoA + H+ + Acetyl-L-Lysine in the mitochondria. Acetylation of Lysine, no gene assigned. PMID 21962087. Closed in the default model.
- AKG + H+ + lysine + NADPH → H2O + NADP+ + saccharopine in the mitochondria. MAR04288 (EC 1.5.1.8), encoded by AASS. KEGG R00716; MetaNetX MNXR104238. Closed in the default model.
- H2O + NAD+ + saccharopine → 2-aminoadipate 6-semialdehyde + glutamate + H+ + NADH in the mitochondria. MAR04667 (EC 1.5.1.9), encoded by AASS or SCCPDH. PMID 235294, 4774398. KEGG R02313; MetaNetX MNXR105347. Closed in the default model.
- 2-aminoadipate 6-semialdehyde + H2O + NAD+ → 2 H+ + L-2-aminoadipate + NADH in the mitochondria. MAR04739 (EC 1.2.1.31), encoded by ALDH7A1. KEGG R03102; MetaNetX MNXR95158. Closed in the default model.
- 2-oxoadipate + glutamate ⇌ AKG + L-2-aminoadipate in the mitochondria. MAR04597 (EC 2.6.1.39), encoded by AADAT. PMID 8087205. KEGG R01939; MetaNetX MNXR95160.
- H2O + NADP+ + saccharopine → 2-aminoadipate 6-semialdehyde + glutamate + H+ + NADPH in the mitochondria. MAR04668 (EC 1.5.1.10), encoded by AASS. PMID 2117549. KEGG R02315; MetaNetX MNXR104236. Closed in the default model.

Subsystem: Lysine metabolism